One subsystem of Path2Models BMID000000142814, a genome-scale metabolic model of Escherichia coli APEC O78: 32 reactions and 34 genes.
The model assigns no subsystems; reactions are grouped by the KEGG pathway of their KEGG reaction, so a group may be only a fragment of its pathway. Arrows are two-way because the pipeline did not curate directions.

1. 5-phosphoribosylamine:diphosphate phospho-alpha-D-ribosyltransferase (glutamate-amidating), EC 2.4.2.14
   H2O + L-glutamine zwitterion + 5-phosphoribosyl diphosphate <-> diphosphate(3-) + 5-phosphonato-D-ribosylaminium(1-) + L-glutamate  (intracellular)
   Genes: APECO78_15380
   KEGG R01072

2. hydrogen-carbonate:L-glutamine amido-ligase (ADP-forming, carbamate-phosphorylating), EC 6.3.5.5
   H2O + 2 ATP + L-glutamine zwitterion + bicarbonate <-> 2 H(+) + carbamoyl phosphate(2-) + 2 ADP + L-glutamate + phosphate  (intracellular)
   Genes: APECO78_03620 or APECO78_03625
   KEGG R00575

3. carbamoyl-phosphate:L-aspartate carbamoyltransferase, EC 2.1.3.2
   H(+) + N-carbamoyl-L-aspartate(2-) + phosphate <-> carbamoyl phosphate(2-) + L-aspartate(1-)  (intracellular)
   Genes: APECO78_02190 or APECO78_02195
   KEGG R01397

4. IMP:L-aspartate ligase (GDP-forming), EC 6.3.4.4
   H(+) + IMP(2-) + L-aspartate(1-) + GTP <-> 2 H(+) + GDP(2-) + N(6)-(1,2-dicarboxylatoethyl)-AMP(4-) + phosphate  (intracellular)
   Genes: APECO78_01815
   KEGG R01135

5. N6-(1,2-dicarboxyethyl)AMP AMP-lyase (fumarate-forming), EC 4.3.2.2
   AMP + fumarate(2-) <-> N(6)-(1,2-dicarboxylatoethyl)-AMP(4-)  (intracellular)
   Genes: APECO78_09615
   KEGG R01083

6. L-aspartate:ammonia ligase (AMP-forming), EC 6.3.1.1, 6.3.5.4
   H(+) + diphosphate(3-) + AMP + L-asparagine zwitterion <-> NH4(+) + ATP + L-aspartate(1-)  (intracellular)
   Genes: APECO78_22610 or APECO78_06905 or APECO78_12670 or APECO78_18520
   KEGG R00483

7. L-aspartate:L-glutamine amido-ligase (AMP-forming), EC 6.3.5.4
   H2O + ATP + L-glutamine zwitterion + L-aspartate(1-) <-> H(+) + diphosphate(3-) + AMP + L-asparagine zwitterion + L-glutamate  (intracellular)
   Genes: APECO78_06905 or APECO78_12670 or APECO78_18520 or APECO78_22610 or APECO78_19905 or APECO78_19910
   KEGG R00578

8. L-Asparagine amidohydrolase, EC 3.5.1.1, 3.5.1.38, 3.5.5.4
   NH4(+) + L-aspartate(1-) <-> L-asparagine zwitterion + H2O  (intracellular)
   Genes: APECO78_12670 or APECO78_18520 or APECO78_06905 or APECO78_22610
   KEGG R00485

9. L-Alanine:2-oxoglutarate aminotransferase, EC 2.6.1.2
   pyruvate + L-glutamate <-> 2-oxoglutarate + L-alanine zwitterion  (intracellular)
   Genes: APECO78_15265
   KEGG R00258

10. L-Glutamate:NADP+ oxidoreductase (transaminating), EC 1.4.1.13
   H(+) + 2-oxoglutarate + L-glutamine zwitterion + NADPH <-> NADP(+) + 2 L-glutamate  (intracellular)
   Genes: APECO78_19905 or APECO78_19910 or APECO78_12640 or APECO78_06905
   KEGG R00114

11. L-glutamate:NAD+ oxidoreductase (transaminating), EC 1.4.1.14
   H(+) + NADH(2-) + 2-oxoglutarate + L-glutamine zwitterion <-> NAD(+) + 2 L-glutamate  (intracellular)
   Genes: APECO78_19905 or APECO78_19910 or APECO78_12640 or APECO78_06905
   KEGG R00093

12. L-Glutamate:NADP+ oxidoreductase (deaminating), EC 1.4.1.13, 1.4.1.2, 1.4.1.3, 1.4.1.4
   H2O + NADP(+) + L-glutamate <-> H(+) + NH4(+) + 2-oxoglutarate + NADPH  (intracellular)
   Genes: APECO78_12640 or APECO78_19905 or APECO78_19910
   KEGG R00248

13. 4-aminobutanoate:2-oxoglutarate aminotransferase, EC 2.6.1.19
   4-oxobutanoate + L-glutamate <-> 4-aminobutanoate + 2-oxoglutarate  (intracellular)
   Genes: APECO78_10385 or APECO78_16900
   KEGG R01648

14. L-glutamate 1-carboxy-lyase (4-aminobutanoate-forming), EC 4.1.1.15, 4.1.1.19
   H(+) + L-glutamate <-> CO(2) + 4-aminobutanoate  (intracellular)
   Genes: APECO78_11190 or APECO78_21375
   KEGG R00261

15. 4-aminobutyrate transaminase (pyruvate dependent), EC 2.6.1.-, 2.6.1.96
   4-oxobutanoate + L-alanine zwitterion <-> 4-aminobutanoate + pyruvate  (intracellular)
   Genes: APECO78_10385 or APECO78_16900
   KEGG R10178

16. L-Alanine:glyoxylate aminotransferase, EC 2.6.1.44
   pyruvate + glycine <-> L-alanine zwitterion + glyoxylate  (intracellular)
   Genes: APECO78_15265
   KEGG R00369

17. L-Alanine:NAD+ oxidoreductase (deaminating), EC 1.4.1.1
   H2O + L-alanine zwitterion + NAD(+) <-> H(+) + NADH(2-) + NH4(+) + pyruvate  (intracellular)
   Genes: APECO78_15265
   KEGG R00396

18. Succinate-semialdehyde:NAD+ oxidoreductase, EC 1.2.1.16, 1.2.1.24
   2 H(+) + NADH(2-) + succinate(2-) <-> 4-oxobutanoate + H2O + NAD(+)  (intracellular)
   Genes: APECO78_16895
   KEGG R00713

19. (S)-1-pyrroline-5-carboxylate:NAD+ oxidoreductase, EC 1.5.1.-, 1.5.1.12
   2 H2O + (S)-1-pyrroline-5-carboxylate + NAD(+) <-> H(+) + NADH(2-) + L-glutamate  (intracellular)
   Genes: APECO78_09060
   KEGG R00707

20. L-Glutamate:ammonia ligase (ADP-forming), EC 6.3.1.2
   H(+) + L-glutamine zwitterion + ADP + phosphate <-> NH4(+) + ATP + L-glutamate  (intracellular)
   Genes: APECO78_00090 or APECO78_05945 or APECO78_11370
   KEGG R00253

21. L-Glutamine amidohydrolase, EC 1.4.1.13, 1.4.7.1, 3.5.1.2, 3.5.1.38, 4.3.3.6, 6.3.5.4, 6.3.5.5
   H2O + L-glutamine zwitterion <-> NH4(+) + L-glutamate  (intracellular)
   Genes: APECO78_05945 or APECO78_11370 or APECO78_00090
   KEGG R00256

22. (S)-1-pyrroline-5-carboxylate:NADP+ oxidoreductase, EC 1.5.1.12
   2 H2O + (S)-1-pyrroline-5-carboxylate + NADP(+) <-> H(+) + NADPH + L-glutamate  (intracellular)
   Genes: APECO78_09060
   KEGG R00708

23. L-glutamine:D-fructose-6-phosphate isomerase (deaminating), EC 2.6.1.16
   L-glutamine zwitterion + beta-D-fructofuranose 6-phosphate(2-) <-> 2-ammonio-2-deoxy-D-glucopyranose 6-phosphate(1-) + L-glutamate  (intracellular)
   Genes: APECO78_22535 or APECO78_06930 or APECO78_09560
   KEGG R00768

24. L-glutamate:NAD+ oxidoreductase (deaminating), EC 1.4.1.2, 1.4.1.3, 1.4.1.4
   H2O + NAD(+) + L-glutamate <-> H(+) + NADH(2-) + NH4(+) + 2-oxoglutarate  (intracellular)
   Genes: APECO78_12640 or APECO78_19905 or APECO78_19910
   KEGG R00243

25. L-Aspartate:2-oxoglutarate aminotransferase, EC 2.6.1.1
   oxaloacetate + L-glutamate <-> 2-oxoglutarate + L-aspartate(1-)  (intracellular)
   Genes: APECO78_15265
   KEGG R00355

26. L-Aspartic acid:oxygen oxidoreductase (deaminating), EC 1.4.3.15, 1.4.3.16, 1.4.3.2
   H2O + dioxygen + L-aspartate(1-) <-> NH4(+) + hydrogen peroxide + oxaloacetate  (intracellular)
   Genes: APECO78_16610
   KEGG R00357

27. L-Aspartate ammonia-lyase, EC 3.5.1.38, 4.3.1.1
   NH4(+) + fumarate(2-) <-> L-aspartate(1-)  (intracellular)
   Genes: APECO78_01635
   KEGG R00490

28. L-Citrulline:L-aspartate ligase (AMP-forming), EC 6.3.4.5
   H(+) + diphosphate(3-) + AMP + (N(omega)-L-arginino)succinate(1-) <-> L-citrulline zwitterion + ATP + L-aspartate(1-)  (intracellular)
   Genes: APECO78_19700
   KEGG R01954

29. L-alanine:oxaloacetate aminotransferase, EC 2.6.1.12
   pyruvate + L-aspartate(1-) <-> L-alanine zwitterion + oxaloacetate  (intracellular)
   Genes: APECO78_15265
   KEGG R00400

30. Carbon-dioxide:ammonia ligase (ADP-forming,carbamate-phosphorylating), EC 6.3.4.16
   3 H(+) + carbamoyl phosphate(2-) + 2 ADP + phosphate <-> CO(2) + NH4(+) + H2O + 2 ATP  (intracellular)
   Genes: APECO78_05140 or APECO78_06100 or APECO78_18085
   KEGG R00149

31. Succinate-semialdehyde:NADP+ oxidoreductase, EC 1.2.1.16, 1.2.1.79
   2 H(+) + succinate(2-) + NADPH <-> 4-oxobutanoate + H2O + NADP(+)  (intracellular)
   Genes: APECO78_16895
   KEGG R00714

32. 2-(Nomega-L-arginino)succinate arginine-lyase (fumarate-forming), EC 4.3.2.1
   L-argininium(1+) + fumarate(2-) <-> (N(omega)-L-arginino)succinate(1-)  (intracellular)
   Genes: APECO78_00590
   KEGG R01086

Subsystem: Alanine, aspartate and glutamate metabolism